Soybean_GSMM (LucianaMartins26/DielModels): sulfide oxidation III (persulfide dioxygenase)
Organism: an organism or community that the file does not name
3 reactions and 2 genes.
The model file names no subsystems; reactions are grouped by the subsystem or pathway that their identifiers have in BiGG, VMH, KEGG or MetaCyc, so a group may be only a fragment of its pathway.

1. RXN-15348_c
   hydrogen sulfide + glutathione disulfide => S-sulfanylglutathione + GSH  (cytosol)

2. S-sulfanylglutathione dioxygenase (FESGSHTHIO-RXN_c)
   S-sulfanylglutathione + oxygen + H2O => GSH + 2 H+ + Sulfite  (cytosol)
   Genes: GN7V-55258 or GN7V-50524

3. RXN-15348_p
   hydrogen sulfide + glutathione disulfide => S-sulfanylglutathione + glutathione  (compartment p)

Genes: GN7V-55258, GN7V-50524